One subsystem of starting_model (opencobra/cobratoolbox), a genome-scale metabolic model of Homo sapiens: 4 reactions and 4 genes.

1. Pyrophasphatase (dephospho-CoA), EC 3.6.1.9
   H2O + Dephospho-CoA -> 2 H+ + AMP + Pantetheine 4'-phosphate  (cytosol)

2. Phosphatase (pan4p), EC 3.1.3.-
   H2O + Pantetheine 4'-phosphate -> phosphate + pantetheine  (cytosol)

3. Hydrolase Class   RXN R02973, EC 3.5.1.92
   H2O + pantetheine -> cysteaminium + (R)-Pantothenate  (cytosol)
   Genes: (VNN1) and (VNN2) and (VNN3P) or (VNN1) and (VNN2) and (VNN3P) or (VNN1) and (VNN2) and (VNN3P) or (VNN1) and (VNN3P) and (VNN2) or (VNN2) and (VNN1) and (VNN3P) or (VNN1) and (VNN3P) and (VNN2)

4. Lysosomal acid phosphorylase (CoA)
   H2O + CoA -> phosphate + Dephospho-CoA  (lysosome)
   Genes: ACP2

Genes: ACP2, VNN1, VNN2, VNN3P

Subsystem: CoA Catabolism